De Novo Triacylglycerol Biosynthesis TG(22:0/i-13:0/13:0) (PW163128)

Organism: Bos taurus
Category: Metabolic
Propagated by homology from PW037412

Description
A triglyceride (TG, triacylglycerol, TAG, or triacylglyceride) is an ester derived from glycerol and three fatty acids. Triglycerides are the main constituents of body fat in humans and other animals, as well as vegetable fat. They are also present in the blood to enable the bidirectional transference of adipose fat and blood glucose from the liver, and are a major component of human skin oils. (Wikipedia) De novo biosynthesis of triglycerides is also known as the phosphatidic acid pathway, and it is mainly associated with the liver and adipose tissue. All membrane-localized enzymes are coloured dark green in the image. First, dihydroxyacetone phosphate (or glycerone phosphate) from glycolysis is used by the cytosolic enzyme glycerol-3-phosphate dehydrogenase [NAD(+)] to synthesize sn-glycerol 3-phosphate. Second, the mitochondrial outer membrane enzyme glycerol-3-phosphate acyltransferase esterifies an acyl-group to the sn-1 position of sn-glycerol 3-phosphate to form 1-acyl-sn-glycerol 3-phosphate (lysophosphatidic acid or LPA). The next three steps are localized to the endoplasmic reticulum membrane. The enzyme 1-acyl-sn-glycerol-3-phosphate acyltransferase converts LPA into phosphatidic acid (1,2-diacyl-sn-glycerol 3-phosphate) by esterifying an acyl-group to the sn-2 position of the glycerol backbone. Next, magnesium-dependent phosphatidate phosphatase catalyzes the conversion of phosphatidic acid into diacylglycerol. Last, the enzyme diacylglycerol O-acyltransferase synthesizes triacylglycerol from diacylglycerol and a fatty acyl-CoA.

Proteins
Glycerol-3-phosphate dehydrogenase [NAD(+)], cytoplasmic (GPD1, Q5EA88)

Metabolites
Coenzyme A; DG(22:0/i-13:0/0:0); Dihydroxyacetone phosphate; Docosanoyl-CoA; Glycerol 3-phosphate; Hydrogen Ion; Isotridecanoyl-CoA; LysoPA(22:0/0:0); NAD; NADH; PA(22:0/i-13:0); Phosphate; TG(22:0/i-13:0/13:0); Tridecanoyl-CoA; Water

Reactions among these elements
1. Dihydroxyacetone phosphate + NADH => Glycerol 3-phosphate + NAD; enzyme: Glycerol-3-phosphate dehydrogenase [NAD(+)], cytoplasmic (GPD1)
2. Docosanoyl-CoA + Glycerol 3-phosphate => Coenzyme A + LysoPA(22:0/0:0); enzyme: Glycerol-3-phosphate acyltransferase (GNPAT)
3. LysoPA(22:0/0:0) + Isotridecanoyl-CoA => Coenzyme A + PA(22:0/i-13:0); enzyme: 1-Acyl-sn-glycerol-3-phosphate acyltransferase (AGPAT1)
4. PA(22:0/i-13:0) + Water => DG(22:0/i-13:0/0:0) + Phosphate; enzyme: Phosphatidate phosphatase
5. DG(22:0/i-13:0/0:0) + Tridecanoyl-CoA => TG(22:0/i-13:0/13:0) + Coenzyme A; enzyme: Diacylglycerol O-acyltransferase